Lysine metabolism in an organism or community that the file does not name
Subsystem of 1101_or_mb1_mdr_rdr_dp_mb2_lib_bz_fix (JorgeAEP/JorgeEspejel_MasterThesis), a genome-scale metabolic model of an organism or community that the file does not name. It holds 12 reactions and 17 genes.
The model file names no subsystems; reactions are grouped by the subsystem or pathway that their identifiers have in BiGG, VMH, KEGG or MetaCyc, so a group may be only a fragment of its pathway.

1. D Amino acid dehydrogenase
   Flavin adenine dinucleotide oxidized + H2O + D-Lysine → Flavin adenine dinucleotide reduced + Ammonium + 6-Amino-2-oxohexanoate  (cytosol)
   Genes: HAOEBK_01702 or HAOEBK_03450 or HAOEBK_05765

2. PPD2CSPp spontaneous cyclization reaction
   6-Amino-2-oxohexanoate → Delta1-Piperideine-2-carboxylate + H2O  (cytosol)
   Genes: none (spontaneous)

3. L PipecolateNADP 2 oxidoreductase, EC 1.5.1.1, 1.5.1.21, 1.5.1.25
   Delta1-Piperideine-2-carboxylate + H+ + Nicotinamide adenine dinucleotide phosphate - reduced → L-pipecolic acid; piperidine-2-carboxylic acid + Nicotinamide adenine dinucleotide phosphate  (cytosol)
   Genes: HAOEBK_02064

4. L Pipecolateoxygen 1 6 oxidoreductase, EC 1.5.3.7
   L-pipecolic acid; piperidine-2-carboxylic acid + O2 → Hydrogen peroxide + H+ + 2,3,4,5-Tetrahydropyridine-2-carboxylate  (cytosol)
   Genes: HAOEBK_05757

5. AAPSAS, EC 1.2.1.31, 1.4.1.18
   H2O + H+ + 2,3,4,5-Tetrahydropyridine-2-carboxylate ⇌ L 2 Aminoadipate 6 semialdehyde  (cytosol)
   Genes: none (spontaneous)

6. L-aminoadipate-semialdehyde dehydrogenase (NADH), EC 1.2.1.31
   L 2 Aminoadipate 6 semialdehyde + H2O + Nicotinamide adenine dinucleotide → L 2 Aminoadipate + 2 H+ + Nicotinamide adenine dinucleotide - reduced  (cytosol)
   Genes: HAOEBK_05761

7. 2 aminoadipate transaminase, EC 2.6.1.39
   2 Oxoadipate + L-Glutamate ⇌ L 2 Aminoadipate + 2-Oxoglutarate  (cytosol)
   Genes: HAOEBK_00187 or HAOEBK_01606 or HAOEBK_03661

8. 5-aminopentanoate:2-oxoglutarate aminotransferase, EC 2.6.1.48
   5-Aminopentanoate + 2-Oxoglutarate ⇌ L-Glutamate + 5-Oxopentanoate  (cytosol)
   Genes: HAOEBK_00365

9. Glutarate-semialdehyde:NAD+ oxidoreductase, EC 1.2.1.20
   H2O + Nicotinamide adenine dinucleotide + 5-Oxopentanoate ⇌ Glutarate + 2 H+ + Nicotinamide adenine dinucleotide - reduced  (cytosol)
   Genes: HAOEBK_04514 or HAOEBK_05880

10. Glutaryl-CoA synthetase, EC 6.2.1.6
   ATP + Coenzyme A + Glutarate → ADP + Glutaryl-CoA mitochondria + Phosphate  (cytosol)
   Genes: HAOEBK_05596

11. Glutaryl CoAdihydrolipoamide S succinyltransferase, EC 2.3.1.61
   S-Glutaryldihydrolipoamide + Coenzyme A ⇌ Dihydrolipoamide + Glutaryl-CoA mitochondria  (cytosol)
   Genes: HAOEBK_05594 or HAOEBK_05595

12. Glutaryl-CoA dehydrogenase (citosol), EC 1.3.8.6, 1.3.99.7
   Flavin adenine dinucleotide oxidized + H+ + Glutaryl-CoA mitochondria → Crotonoyl-CoA + CO2 + Flavin adenine dinucleotide reduced  (cytosol)
   Genes: HAOEBK_03203 or HAOEBK_03884